KBase model GCF_000012505.1, a genome-scale metabolic model of Synechococcus sp. CC9902: subsystems with one or two reactions
The model file names no subsystems; reactions are grouped by the subsystem or pathway that their identifiers have in BiGG, VMH, KEGG or MetaCyc, so a group may be only a fragment of its pathway.

Phenylalanine metabolism
1. 2-phenylacetamide amidohydrolase, EC 3.5.1.4
   H2O + H+ + 2-Phenylacetamide <-> NH3 + PACT  (cytosol)
   Genes: SYNCC9902_RS06640
2. L-Phenylalanine:2-oxoglutarate aminotransferase, EC 2.6.1.1, 2.6.1.5, 2.6.1.57
   2-Oxoglutarate + L-Phenylalanine <-> L-Glutamate + Phenylpyruvate  (cytosol)
   Genes: SYNCC9902_RS10795

superpathway of (Kdo)2-lipid A biosynthesis
1. D-arabinose-5-phosphate aldose-ketose-isomerase, EC 5.3.1.13
   D-Arabinose5-phosphate <-> D-Ribulose5-phosphate  (cytosol)
   Genes: SYNCC9902_RS01000

(aminomethyl)phosphonate degradation
1. diphosphate phosphohydrolase, EC 3.6.1.1
   H2O + PPi -> 2 Phosphate + H+  (cytosol)
   Genes: SYNCC9902_RS08405 and SYNCC9902_RS08510

Cysteine Metabolism
1. O3-acetyl-L-serine:thiosulfate 2-amino-2-carboxyethyltransferase (reducing, L-cysteine-forming), EC 2.5.1.47, 2.5.1.49
   H2S2O3 + O-Acetyl-L-serine + trdrd -> Acetate + H+ + Sulfite + L-Cysteine + trdox  (cytosol)
   Genes: SYNCC9902_RS03355 and SYNCC9902_RS01580

Transport, Vacuolar
1. H2Ot5
   H2O [cytosol] -> H2O [extracellular space]

Inositol phosphate metabolism
1. 1D-myo-Inositol 1-phosphate phosphohydrolase, EC 3.1.3.25
   H2O + Inositol 1-phosphate -> Phosphate + L-Inositol  (cytosol)
   Genes: SYNCC9902_RS05435
2. 1D-myo-Inositol 4-phosphate phosphohydrolase, EC 3.1.3.25
   H2O + Inositol 4-phosphate -> Phosphate + L-Inositol  (cytosol)
   Genes: SYNCC9902_RS05435

Purine and Pyrimidine Biosynthesis
1. dihydroorotic acid (menaquinone-8), EC 1.3.3.1
   S-Dihydroorotate + Menaquinone 8 -> Orotate + Menaquinol 8  (cytosol)
   Genes: SYNCC9902_RS10880

Methane metabolism
1. D-Fructose-1,6-bisphosphate 1-phosphohydrolase, EC 3.1.3.11
   H2O + D-fructose-1,6-bisphosphate -> Phosphate + D-fructose-6-phosphate  (cytosol)
   Genes: SYNCC9902_RS06160
2. D-fructose-1,6-bisphosphate D-glyceraldehyde-3-phosphate-lyase (glycerone-phosphate-forming), EC 4.1.2.13
   D-fructose-1,6-bisphosphate <-> Glycerone-phosphate + Glyceraldehyde3-phosphate  (cytosol)
   Genes: SYNCC9902_RS04020 or SYNCC9902_RS04015

poly(ribitol phosphate) wall teichoic acid biosynthesis I (B. subtilis)
1. UDP-N-acetyl-D-mannosamine:N-acetyl-beta-D-glucosaminyldiphosphoundecaprenol beta-1,4-N-acetylmannosaminyltransferase, EC 2.4.1.187
   UDP-N-acetyl-D-mannosamine + Undecaprenyl diphospho N-acetyl-glucosamine <-> UDP + N-Acetyl-beta-D-mannosaminyl-1,4-N-acetyl-D- glucosaminyldiphosphoundecaprenol  (cytosol)
   Genes: SYNCC9902_RS01270

Cyanoamino acid metabolism
1. (5-Glutamyl)-peptide:amino-acid 5-glutamyltransferase, EC 2.3.2.2
   L-Glutamate + L-3-Cyanoalanine <-> H2O + gamma-Glutamyl-beta-cyanoalanine  (cytosol)
   Genes: SYNCC9902_RS04025

Teichoic acid biosynthesis
1. trans-hexaprenyltranstransferase, EC 2.5.1.-, 2.5.1.30
   Isopentenyldiphosphate + all-trans-Hexaprenyl diphosphate -> PPi + H+ + all-trans-Heptaprenyl diphosphate  (cytosol)
   Genes: SYNCC9902_RS06625

superpathway of phospholipid biosynthesis I (bacteria)
1. acyl-CoA:sn-glycerol-3-phosphate 1-O-acyltransferase, EC 2.3.1.15
   Glycerol-3-phosphate + strcoa -> CoA + 1-octadecanoyl-sn-glycerol 3-phosphate  (cytosol)
   Genes: SYNCC9902_RS01485 and SYNCC9902_RS02885

Peptidoglycan Metabolism
1. Undecaprenyl-diphospho-N-acetylmuramoyl-(N-acetylglucosamine)-, EC 6.3.1.2
   ATP + NH3 + Undecaprenyl-diphospho-N-acetylmuramoyl-(N-acetylglucosamine)-L-alanyl-D-glutamyl-L-lysyl-D-alanyl-D-alanine -> ADP + Phosphate + H+ + Undecaprenyl-diphospho-N-acetylmuramoyl-(N-acetylglucosamine)-L-alanyl-D-glutaminyl-L-lysyl-D-alanyl-D-alanine  (cytosol)
   Genes: SYNCC9902_RS06340

Aminobenzoate degradation
1. Acylamide aminohydrolase, EC 3.5.1.4
   H2O + Benzamide -> NH3 + Benzoate  (cytosol)
   Genes: SYNCC9902_RS06640
2. 4-Nitrophenyl phosphate phosphohydrolase, EC 3.1.3.1, 3.1.3.2, 3.1.3.41
   H2O + 4-Nitrophenyl phosphate -> Phosphate + PNP  (cytosol)
   Genes: SYNCC9902_RS11795

Lipoic acid metabolism
1. ATP:lipoate adenylyltransferase, EC 2.7.7.63
   ATP + Lipoate <-> PPi + Lipoyl-AMP  (cytosol)
   Genes: SYNCC9902_RS08225

superoxide radicals degradation
1. Superoxide:superoxide oxidoreductase, EC 1.15.1.1
   2 H+ + 2 O2- -> O2 + H2O2  (cytosol)
   Genes: SYNCC9902_RS04930

superpathway of chorismate metabolism
1. GTP 7,8-8,9-dihydrolase, EC 3.5.4.16
   H2O + GTP -> Formate + H+ + 7,8-Dihydroneopterin 3'-triphosphate  (cytosol)
   Genes: SYNCC9902_RS08240
2. 1,4-dihydroxy-2-naphthoate octaprenyltransferase, EC 2.5.1.74
   1-4-Dihydroxy-2-naphthoate + Farnesylfarnesylgeraniol -> CO2 + PPi + 2-Demethylmenaquinol 8  (cytosol)

TCA cycle VII (acetate-producers)
1. FAD-dependent malate dehydrogenase, EC 1.1.5.4, 1.1.99.16
   L-Malate + Ubiquinone-8 -> Oxaloacetate + Ubiquinol-8  (cytosol)
   Genes: SYNCC9902_RS08000

Lysine degradation
1. 6-Amino-2-oxohexanoate cyclation
   2-Oxo-6-aminocaproate -> H2O + H+ + delta1-Piperideine-2-carboxylate  (cytosol)

Galactose metabolism
1. UDPglucose 4-epimerase, EC 5.1.3.2
   UDP-glucose <-> UDP-galactose  (cytosol)
   Genes: SYNCC9902_RS01020

Oxidoreduction of electron transfer metabolites
1. NADH dehydrogenase (ubiquinone-8 & 3.5 protons), EC 1.6.5.3
   NADH [cytosol] + 4.5 H+ [cytosol] + Ubiquinone-8 [cytosol] <-> NAD [cytosol] + 3.5 H+ [extracellular space] + Ubiquinol-8 [cytosol]
   Genes: SYNCC9902_RS10700 and SYNCC9902_RS01105 and SYNCC9902_RS01355 and SYNCC9902_RS01095 and SYNCC9902_RS01100 and SYNCC9902_RS01360

rubber biosynthesis
1. Farnesyl diphosphate:Isopentenyl diphosphate farnesyl cistransferase, EC 2.5.1.-
   Isopentenyldiphosphate + Farnesyldiphosphate -> PPi + H+ + trans,trans,cis-Geranylgeranyl diphosphate  (cytosol)
   Genes: SYNCC9902_RS06990

Lipid A-core biosynthesis (E. coli K-12)
1. heptosyltransferase I (LPS core synthesis), EC 2.4.-.-
   3 H+ + kdo2-lipid a + ADP-L-glycero-D-manno-heptose -> ADP + heptosyl-kdo2-lipidA  (cytosol)
2. heptosyltransferase II (LPS core synthesis), EC 2.-.-.-
   ADP-L-glycero-D-manno-heptose + heptosyl-kdo2-lipidA <-> ADP + heptosyl-heptosyl-kdo2-lipidA  (cytosol)
   Genes: SYNCC9902_RS08805 and SYNCC9902_RS04125

Alanine and Aspartate Metabolism
1. D-Amino acid dehydrogenase, EC 1.4.99.1
   H2O + FAD + H+ + D-Alanine <-> NH3 + Pyruvate + FADH2  (cytosol)
   Genes: SYNCC9902_RS11665

heterolactic fermentation
1. rxn11040, EC 1.1.1.343, 1.1.1.44
   NAD + 6-Phospho-D-gluconate <-> NADH + CO2 + D-Ribulose5-phosphate  (cytosol)
   Genes: SYNCC9902_RS06145

ATP biosynthesis
1. F(1)-ATPase, EC 3.6.3.14, 7.1.2.2
   ADP [cytosol] + Phosphate [cytosol] + 4 H+ [extracellular space] <-> H2O [cytosol] + ATP [cytosol] + 3 H+ [cytosol]
   Genes: SYNCC9902_RS02415 and SYNCC9902_RS02530 and SYNCC9902_RS02450 and SYNCC9902_RS02440 and SYNCC9902_RS02445 and SYNCC9902_RS02525

adenosylcobalamin biosynthesis II (aerobic)
1. S-adenosyl-L-methionine:uroporphyrinogen-III C-methyltransferase, EC 2.1.1.107
   S-Adenosyl-L-methionine + UroporphyrinogenIII <-> S-Adenosyl-homocysteine + H+ + Precorrin 1  (cytosol)
   Genes: SYNCC9902_RS11565
2. S-adenosyl-L-methionine:precorrin-1 C-methyltransferase, EC 2.1.1.107
   S-Adenosyl-L-methionine + Precorrin 1 <-> S-Adenosyl-homocysteine + Precorrin 2  (cytosol)
   Genes: SYNCC9902_RS11565

D-Alanine metabolism
1. alanine racemase, EC 5.1.1.1
   L-Alanine <-> D-Alanine  (cytosol)
   Genes: SYNCC9902_RS10040
2. D-AlanineD-Alanine ligase (ADP-forming), EC 6.3.2.4
   ATP + 2 D-Alanine -> ADP + Phosphate + H+ + Ala-Ala  (cytosol)

Transport, extracellular
1. L-lactate reversible transport via proton symport
   H+ [extracellular space] + L-Lactate [extracellular space] <-> H+ [cytosol] + L-Lactate [cytosol]
   Genes: SYNCC9902_RS10445
2. calcium transport in/out via proton antiporter, EC 2.A.19.-.-
   Ca2+ [extracellular space] + H+ [cytosol] -> Ca2+ [cytosol] + H+ [extracellular space]

Butanoate metabolism
1. Acetoacetate:CoA ligase (AMP-forming), EC 6.2.1.16
   ATP + CoA + Acetoacetate -> PPi + AMP + H+ + Acetoacetyl-CoA  (cytosol)
   Genes: SYNCC9902_RS03335

aerobic respiration I (cytochrome c)
1. dihydronicotinamide adenine dinucleotide-coenzyme Q reductase, EC 1.6.5.2, 1.6.5.3, 1.6.5.9
   NADH + H+ + Ubiquinone-8 -> NAD + Ubiquinol-8  (cytosol)
   Genes: SYNCC9902_RS01900 and SYNCC9902_RS10385
2. fumarate reductase complex (i.e. FRD, involved in anaerobic respiration, repressed in aerobic respiration), EC 1.3.5.1, 1.3.99.1
   Succinate + Ubiquinone-8 <-> Fumarate + Ubiquinol-8  (cytosol)
   Genes: SYNCC9902_RS02960 or (SYNCC9902_RS02955 and SYNCC9902_RS02960)

ophiobolin F biosynthesis
1. geranylgeranyl-diphosphate:isopentenyl-diphosphate transtransferase, EC 2.5.1.81
   Isopentenyldiphosphate + Geranylgeranyl diphosphate -> PPi + H+ + pendp  (cytosol)
   Genes: SYNCC9902_RS06625

enterobacterial common antigen biosynthesis
1. UDP-N-acetyl-D-glucosamine:undecaprenyl-phosphate N-acetyl-D-glucosamine phosphotransferase, EC 2.7.8.33
   UDP-N-acetylglucosamine + Undecaprenylphosphate <-> UMP + Undecaprenyl diphospho N-acetyl-glucosamine  (cytosol)
   Genes: SYNCC9902_RS10585

Quinone Biosynthesis
1. PPTT, EC 2.5.1.-, 2.5.1.33
   Isopentenyldiphosphate + pendp -> PPi + H+ + all-trans-Hexaprenyl diphosphate  (cytosol)
   Genes: SYNCC9902_RS06625

Selenocompound metabolism
1. ATP:selenide, water phosphotransferase, EC 2.7.9.3
   H2O + ATP + Selenide <-> Phosphate + AMP + 2 H+ + Selenophosphate  (cytosol)
   Genes: SYNCC9902_RS01015

long-chain fatty acid activation
1. acyl-coenzyme A ligase, EC 6.2.1.3
   ATP + CoA + ocdca -> PPi + AMP + H+ + strcoa  (cytosol)
   Genes: SYNCC9902_RS03335
2. acyl-coenzyme A ligase, EC 6.2.1.3
   ATP + CoA + Myristic acid -> PPi + AMP + H+ + Myristoyl-CoA  (cytosol)
   Genes: SYNCC9902_RS03335

Methionine and cysteine metabolism
1. O-Succinyl-L-homoserine succinate-lyase (adding cysteine), EC 2.5.1.48
   Succinate + H+ + Cystathionine <-> L-Cysteine + O-Succinyl-L-homoserine  (cytosol)
   Genes: SYNCC9902_RS03360

Carbon fixation pathways in prokaryotes
1. Succinate:(acceptor) oxidoreductase, EC 1.3.99.1
   Fumarate + FADH2 -> FAD + Succinate + H+  (cytosol)
   Genes: SYNCC9902_RS02955 and SYNCC9902_RS02960

Channel-type facilitator
1. potassium transport out via proton antiport, EC 2.A.37.-.-
   H+ [extracellular space] + K+ [cytosol] <-> H+ [cytosol] + K+ [extracellular space]
   Genes: SYNCC9902_RS01885 or SYNCC9902_RS01880

Styrene degradation
1. AMID5, EC 3.5.1.4
   H2O + Acrylamide -> NH3 + Acrylate  (cytosol)
   Genes: SYNCC9902_RS06640

trehalose biosynthesis I
1. UDPglucose:D-glucose-6-phosphate 1-alpha-D-glucosyltransferase, EC 2.4.1.15
   UDP-glucose + D-glucose-6-phosphate <-> UDP + Trehalose 6-phosphate  (cytosol)
   Genes: SYNCC9902_RS05400

Nucleotide Metabolism
1. adenylate kinase (Inorganic triphosphate)
   AMP + Triphosphate <-> ADP + PPi  (cytosol)
   Genes: SYNCC9902_RS09985

superpathway of histidine, purine, and pyrimidine biosynthesis
1. (S)-dihydroorotate:quinone oxidoreductase, EC 1.3.3.1, 1.3.5.2
   S-Dihydroorotate + Ubiquinone-8 -> Orotate + Ubiquinol-8  (cytosol)
   Genes: SYNCC9902_RS10880

Transport, Outer Membrane Porin
1. Potassium uptake, EC 1.A.1.-.-
   K+ [extracellular space] <-> K+ [cytosol]
   Genes: SYNCC9902_RS11225

Tryptophan metabolism
1. Indole-3-acetamide amidohydrolase, EC 3.5.1.4
   H2O + Indole-3-acetamide -> NH3 + Indoleacetate  (cytosol)
   Genes: SYNCC9902_RS06640

superpathway of purine nucleotides de novo biosynthesis II
1. glycinamide ribonucleotide transformylase, EC 2.1.2.-
   ATP + Formate + GAR -> ADP + Phosphate + H+ + N-Formyl-GAR  (cytosol)
   Genes: SYNCC9902_RS11720

pentose phosphate pathway (oxidative branch) I
1. D-glucose-6-phosphate:NADP+ 1-oxidoreductase, EC 1.1.1.363, 1.1.1.49
   NADP + D-glucose-6-phosphate <-> NADPH + H+ + 6-phospho-D-glucono-1-5-lactone  (cytosol)
   Genes: SYNCC9902_RS03775

Fatty acid activation
1. fatty-acid--CoA ligase (octadecenoate)
   ATP + CoA + octadecenoate -> PPi + AMP + Octadecenoyl-CoA  (cytosol)
   Genes: SYNCC9902_RS03335

Central Metabolism
1. 2-oxoglutarate synthase (rev), EC 1.2.7.3
   CoA + 2-Oxoglutarate + Oxidizedferredoxin -> CO2 + H+ + Succinyl-CoA + Reducedferredoxin  (cytosol)

Valine, leucine, and isoleucine metabolism
1. 3-isopropylmalate dehydrogenase
   NAD + 2-Isopropylmalate -> NADH + CO2 + 4MOP  (cytosol)

Toluene degradation
1. 4-hydroxybenzaldehyde:NAD+ oxidoreductase, EC 1.2.1.28, 1.2.1.64
   H2O + NAD + p-Hydroxybenzaldehyde -> NADH + 2 H+ + 4-Hydroxybenzoate  (cytosol)

Fatty acid synthesis
1. b-ketoacyl synthetase (n-C16:1)
   13 NADPH + Acetyl-CoA + 19 H+ + 7 Malonyl-CoA -> 6 H2O + 13 NADP + 8 CoA + 7 CO2 + hexadecenoate  (cytosol)
2. Fatty acid biosynthesis (n-C18:0)
   16 NADPH + 15 H+ + Acetoacetyl-ACP + 7 Malonyl-acyl-carrierprotein- -> 8 H2O + 16 NADP + 7 CO2 + 7 ACP + Octadecanoyl-ACP  (cytosol)

Sulfur metabolism
1. AMP,sulfite:thioredoxin-disulfide oxidoreductase(adenosine-5'-phosphosulfate-forming), EC 1.8.4.10
   APS + trdrd -> AMP + H+ + Sulfite + trdox  (cytosol)

L-lysine biosynthesis I
1. L-Aspartate-4-semialdehyde hydro-lyase (adding pyruvate and cyclizing), EC 4.2.1.52
   Pyruvate + L-Aspartate4-semialdehyde -> 2 H2O + H+ + Dihydrodipicolinate  (cytosol)

Fatty Acid Metabolism
1. Fatty acid oxidation (n-C16:1)
   7 H2O + ATP + 7 NAD + 8 CoA + 6 FAD + hexadecenoate -> 7 NADH + PPi + AMP + 8 Acetyl-CoA + 2 H+ + 6 FADH2  (cytosol)

Lipids
1. b-ketoacyl synthetase (n-C14:0)
   12 NADPH + Acetyl-CoA + 17 H+ + 6 Malonyl-CoA -> 5 H2O + 12 NADP + 7 CoA + 6 CO2 + Myristic acid  (cytosol)

L-leucine degradation I
1. 4-methyl-2-oxopentanoate:NAD+ oxidoreductase (CoA-mehtylpropanoylating), EC 1.2.1.25
   NAD + CoA + 4MOP -> NADH + CO2 + Isovaleryl-CoA  (cytosol)

L-isoleucine degradation I
1. (S)-3-methyl-2-oxopentanoate:NAD+ 2-oxidoreductase (CoA-methylbutanoylating), EC 1.2.1.-, 1.2.1.25
   NAD + CoA + 3MOP -> NADH + CO2 + 2-Methylbutyryl-CoA  (cytosol)